One subsystem of GCF_027695885.1 (pascalaldo/bigg_models_data), a genome-scale metabolic model of an organism or community that the file does not name: 5 reactions and 4 genes.
The model file names no subsystems; reactions are grouped by the subsystem or pathway that their identifiers have in BiGG, VMH, KEGG or MetaCyc, so a group may be only a fragment of its pathway.

- 3-Hydroxypropanal + H+ + NADH <=> 1,3-Propanediol + NAD+ in the cytosol. 1,3-propanediol dehydrogenase (EC 1.1.1.202), encoded by CLOINNGCF_027695885_18550.
- Myo-Inositol + NAD+ => 2-Inosose + H+ + NADH in the cytosol. Inositol 2-dehydrogenase (EC 1.1.1.18), encoded by CLOINNGCF_027695885_21190.
- Acetoacetate + Succinyl-CoA <=> Acetoacetyl-CoA + Succinate in the cytosol. 3-oxoacid CoA-transferase (Succinyl-CoA: acetoacetate) (EC 2.8.3.5), no gene assigned.
- 2 H+ [periplasm] + Menaquinone 8 [cytosol] + Succinate [cytosol] => Fumarate [cytosol] + 2 H+ [cytosol] + Menaquinol 8 [cytosol]. Fumarate reductase / succinate dehydrogenase (irreversible) (periplasmic, membrane potential dissipating), encoded by CLOINNGCF_027695885_10065.
- ATP + Phosphate + Pyruvate => AMP + H+ + Phosphoenolpyruvate + Diphosphate in the cytosol. Pyruvate,phosphate dikinase. (EC 2.7.9.1), encoded by CLOINNGCF_027695885_12145.

Subsystem: Central Metabolism